One subsystem of matlab (sysbiolux/ISB705MetabolicNetworkModeling), a genome-scale metabolic model of Homo sapiens: 71 reactions and 4 genes.

reaction | equation | compartment | EC | gene rule | PMID
35CGMP Nuclear Transport | 3,5-Cyclic Guanosine Monophosphate [cytosol] <=> 3,5-Cyclic Guanosine Monophosphate [nucleus] | several | - | - | -
Acetyl Coenzyme A Transport, Nuclear | Acetyl Coenzyme A [cytosol] <=> Acetyl Coenzyme A [nucleus] | several | - | - | -
Acetylcholin Transport, Nuclear through Pores | Acetylcholine [nucleus] <=> Acetylcholine [cytosol] | several | - | - | -
N-Acetylneuraminate Nuclear Import | N-Acetylneuraminate [cytosol] => N-Acetylneuraminate [nucleus] | several | - | - | -
ATP Diffusion in Nucleus | ATP [cytosol] <=> ATP [nucleus] | several | - | - | -
Biocytin Transport, Nuclear | Biocytin [cytosol] <=> Biocytin [nucleus] | several | - | - | 16011464, 5867120, 7758201, 8593541
Biotin Transport, Nuclear | Biotin [cytosol] <=> Biotin [nucleus] | several | - | - | 16011464, 5867120, 7758201, 8593541
Choline Transport, Nuclear Through Pores | Choline [cytosol] <=> Choline [nucleus] | several | - | - | -
Transport of Cytidine-5'-Monophosphate-N-Acetyl-Beta-Neuraminate, Nuclear | Cytidine-5'-Monophosphate-N-Acetyl-Beta-Neuraminate [nucleus] => Cytidine-5'-Monophosphate-N-Acetyl-Beta-Neuraminate [cytosol] | several | - | - | -
Transport of Coenzyme A, Nuclear | CoA [cytosol] <=> CoA [nucleus] | several | - | - | -
Transport of CTP (Diffusion), Nuclear | Cytidine-5'-Triphosphate [cytosol] <=> Cytidine-5'-Triphosphate [nucleus] | several | - | - | -
Cytidine Transport in Nucleus | Cytidine [cytosol] <=> Cytidine [nucleus] | several | - | - | -
DATP Diffusion in Nucleus | Deoxyadenosine Triphosphate [cytosol] <=> Deoxyadenosine Triphosphate [nucleus] | several | - | - | -
DCTP Diffusion in Nucleus | Deoxycytidine-5'-Triphosphate [cytosol] <=> Deoxycytidine-5'-Triphosphate [nucleus] | several | - | - | -
DGTP Diffusion in Nucleus | Deoxyguanosine-5'-Triphosphate [cytosol] <=> Deoxyguanosine-5'-Triphosphate [nucleus] | several | - | - | -
Transport of dIDP, Nuclear | Deoxyinosine-5'-Diphosphate [cytosol] <=> Deoxyinosine-5'-Diphosphate [nucleus] | several | - | - | -
Transport of dITP, Nuclear | Deoxyinosine-5'-Triphosphate [cytosol] <=> Deoxyinosine-5'-Triphosphate [nucleus] | several | - | - | -
Transport of DNAD, Nuclear through Pore | Deamino-Nad+ [cytosol] <=> Deamino-Nad+ [nucleus] | several | - | - | -
Transport of dTDP, Nuclear | Deoxythymidine-5'-Diphosphate [cytosol] <=> Deoxythymidine-5'-Diphosphate [nucleus] | several | - | - | -
Transport of dTTP, Nuclear | Deoxythymidine-5'-Triphosphate [cytosol] <=> Deoxythymidine-5'-Triphosphate [nucleus] | several | - | - | -
Transport of dUDP, Nuclear | Deoxyuridine-5'-Diphosphate [cytosol] <=> Deoxyuridine-5'-Diphosphate [nucleus] | several | - | - | -
Transport of dUMP, Nuclear | Deoxyuridine-5'-Monophosphate [cytosol] <=> Deoxyuridine-5'-Monophosphate [nucleus] | several | - | - | -
Transport of Deoxyuridine, Nuclear | Deoxyuridine [cytosol] <=> Deoxyuridine [nucleus] | several | - | - | -
Transport of GMP, Nuclear | Guanosine-5'-Monophosphate [cytosol] <=> Guanosine-5'-Monophosphate [nucleus] | several | - | - | -
Hydrogen Peroxide Nuclear Transport | Hydrogen Peroxide [cytosol] <=> Hydrogen Peroxide [nucleus] | several | - | - | 2989289
H2O Transport, Nuclear | H2O [nucleus] <=> H2O [cytosol] | several | - | - | -
4-Hydroxyretinoic Acid Transport, Nuclear | 4 Hydroxy Retinoic Acid [cytosol] <=> 4 Hydroxy Retinoic Acid [nucleus] | several | - | - | 1503811
Transport of IDP, Nuclear | Inosine-5'-Diphosphate [cytosol] <=> Inosine-5'-Diphosphate [nucleus] | several | - | - | -
Transport of ITP, Nuclear | Iinosine-5'-Triphosphate [cytosol] <=> Iinosine-5'-Triphosphate [nucleus] | several | - | - | -
Transport of L-Lysine, Nuclear | L-Lysine [cytosol] <=> L-Lysine [nucleus] | several | - | - | -
Inositol 1, 4-Bisphosphate Nuclear Transport (Diffusion) | (1R,2R,3R,4R,5R,6S)-2,3,5,6-Tetrahydroxy-4-(Phosphonatooxy)Cyclohexyl Phosphate [cytosol] <=> (1R,2R,3R,4R,5R,6S)-2,3,5,6-Tetrahydroxy-4-(Phosphonatooxy)Cyclohexyl Phosphate [nucleus] | several | - | - | -
Inositol 1-Phosphate Nuclear Transport (Diffusion) | 1D-Myo-Inositol 1-Phosphate [cytosol] <=> 1D-Myo-Inositol 1-Phosphate [nucleus] | several | - | - | -
Inositol Hexakisphosphate Nuclear Transport (Diffusion) | Myo-Inositol Hexakisphosphate [cytosol] <=> Myo-Inositol Hexakisphosphate [nucleus] | several | - | - | -
Transport of NAD, Nuclear Through Pores | NAD+ [nucleus] <=> NAD+ [cytosol] | several | - | - | -
Transport of Ammonium ion, Nuclear | Ammonium [cytosol] <=> Ammonium [nucleus] | several | - | - | -
Transport of Nicotinate D-Ribonucleotide, Nuclear through Pore | Nicotinate D-Ribonucleotide [cytosol] <=> Nicotinate D-Ribonucleotide [nucleus] | several | - | - | -
Transport of Nicotinamide Ribotide, Nuclear through Pore | Nicotinamide Ribotide [cytosol] <=> Nicotinamide Ribotide [nucleus] | several | - | - | -
Transport of peroxide Anion via Diffusion, Nuclear | Superoxide [cytosol] <=> Superoxide [nucleus] | several | - | - | 12939409
Transport of Oxygen, Nuclear | Oxygen [cytosol] <=> Oxygen [nucleus] | several | - | - | -
4-Oxo-Retinoic Acid Transport, Nuclear | 4-Oxo-13-Cis-Retinoate [cytosol] <=> 4-Oxo-13-Cis-Retinoate [nucleus] | several | - | - | 1503811
13-Cis-4-Oxo-Retinoic Acid Transport, Nuclear | 13-Cis-Oxo-Retinoic Acid [cytosol] <=> 13-Cis-Oxo-Retinoic Acid [nucleus] | several | - | - | 1503811
Phosphatidate Transport, Nuclear | Phosphatidate [cytosol] <=> Phosphatidate [nucleus] | several | - | - | -
Phosphatidylinositol Nuclear Transport (Diffusion) | 1-Phosphatidyl-1D-Myo-Inositol [cytosol] <=> 1-Phosphatidyl-1D-Myo-Inositol [nucleus] | several | - | - | -
Phosphatidylinositol 4, 5-Bisphosphate Nuclear Transport (Diffusion) | Phosphatidylinositol 4,5-Bisphosphate [cytosol] <=> Phosphatidylinositol 4,5-Bisphosphate [nucleus] | several | - | - | -
Phosphatidylinositol 4-Phosphate Nuclear Transport (Diffusion) | 1-Phosphatidyl-1D-Myo-Inositol 4-Phosphate [cytosol] <=> 1-Phosphatidyl-1D-Myo-Inositol 4-Phosphate [nucleus] | several | - | - | -
Phosphate Transport, Nuclear | Orthophosphate [nucleus] <=> Orthophosphate [cytosol] | several | - | - | -
5-Diphosphatidylinositol Pentakisphosphate Nuclear Transport (Diffusion) | 5-Diphosphoinositol Pentakisphosphate [cytosol] <=> 5-Diphosphoinositol Pentakisphosphate [nucleus] | several | - | - | -
Retinoate Transport, Nuclear | All-Trans-Retinoate [cytosol] <=> All-Trans-Retinoate [nucleus] | several | - | - | 1503811
13-Cis-Retinoic Acid Transport, Nuclear | 13-Cis-Retinoate [cytosol] <=> 13-Cis-Retinoate [nucleus] | several | - | - | 1503811
Uridine Transport in Nucleus | Uridine [cytosol] <=> Uridine [nucleus] | several | - | - | -
UTP Diffusion in Nucleus | Uridine-5'-TrIphosphate [cytosol] <=> Uridine-5'-TrIphosphate [nucleus] | several | - | - | -
Transport Reaction | Diphosphate [cytosol] <=> Diphosphate [nucleus] | several | - | - | -
Tanslocation of 1-Alpha, 25-Dihydroxyvitamin D3 to Nucleus | Calcitriol [cytosol] => Calcitriol [nucleus] | several | - | - | 16374421
Transport of GABA | 4-Aminobutanoate [cytosol] => 4-Aminobutanoate [nucleus] | several | - | - | -
UDPgalactose Transport (Nuclear) | Uridine-5'-Diphosphate-D-Galactose [cytosol] => Uridine-5'-Diphosphate-D-Galactose [nucleus] | several | - | - | -
Phosphatidylcholine Scramblase | Phosphatidylcholine [cytosol] <=> Phosphatidylcholine [nucleus] | several | - | - | -
Choline Phosphate Intracellular Transport | Choline Phosphate [cytosol] <=> Choline Phosphate [nucleus] | several | - | - | -
Sphinganine Intracellular Transport | Sphinganine [cytosol] <=> Sphinganine [nucleus] | several | - | - | -
Sphingosine Intracellular Transport | Sphingosine [cytosol] <=> Sphingosine [nucleus] | several | - | - | -
Transport of Gd1A | N-Acetylneuraminosyl-D-Galactosyl-N-Acetyl-D-Galactosaminyl-(N-Acetylneuraminosyl)-D-Galactosyl-D-Glucosylceramide Dianion [cytosol] <=> Gda1 Hs [nucleus] | several | - | - | -
Galactocerebroside Intracellular Transport | D-Galactosyl-N-Acylsphingosine [cytosol] <=> D-Galactosyl-N-Acylsphingosine [nucleus] | several | - | - | -
Ceramide Transport Protei | N-Acylsphingosine [cytosol] <=> N-Acylsphingosine [nucleus] | several | - | - | -
Transport of Gd1A | N-Acetylneuraminosyl-D-Galactosyl-N-Acetyl-D-Galactosaminyl-(N-Acetylneuraminosyl)-D-Galactosyl-D-Glucosylceramide Dianion [cytosol] => N-Acetylneuraminosyl-D-Galactosyl-N-Acetyl-D-Galactosaminyl-(N-Acetylneuraminosyl)-D-Galactosyl-D-Glucosylceramide Dianion [nucleus] | several | - | - | -
HMR 0984 | Arachidonate [cytosol] <=> Arachidonate [nucleus] | several | - | - | -
HMR 1095 | H+ [cytosol] <=> H+ [nucleus] | several | - | - | -
Prostaglandin-Endoperoxide Synthase | Oxygen + H+ + NADPH + Timnodonic Acid C20:5, N-3 => H2O + NADP+ + 18R-Hydroxy-5Z,8Z,11Z,14Z,16E-Eicosapentaenoic Acid | cytosol | 1.14.99.1 | PTGS2 or PTGS1 | -
HMR 6617 | Reduced Thioredoxin [cytosol] <=> Reduced Thioredoxin [nucleus] | several | - | - | -
HMR 6619 | Oxidized Thioredoxin [cytosol] <=> Oxidized Thioredoxin [nucleus] | several | - | - | -
HMR_7712 | AMP [cytosol] <=> AMP [nucleus] | several | - | - | -
HMR 8476 | Deoxycytidine [cytosol] <=> Deoxycytidine [nucleus] | several | - | SLC29A1 or SLC29A2 | 12838422, 12006583, 14747464, 16595656, 17187757, 17279066, 7479738
HMR 9674 | Diglyceride [nucleus] => Diglyceride [cytosol] | several | - | - | -

Subsystem: Transport, nuclear